# Pyruvate metabolism - Escherichia coli O157:H7 Sakai (EHEC)
KEGG pathway ecs00620
Organism: Escherichia coli O157:H7 Sakai (EHEC) (Prokaryotes > Bacteria > Enterobacteria > Escherichia)
Derived from the reference map by orthology, which does not show that the pathway is active here.
Class: Metabolism > Carbohydrate metabolism

## Pyruvate oxidation, pyruvate => acetyl-CoA (module M00307, complete in this genome)
1. Pyruvate + Thiamin diphosphate => 2-(alpha-Hydroxyethyl)thiamine diphosphate. Pyruvate + Thiamin diphosphate <=> 2-(alpha-Hydroxyethyl)thiamine diphosphate + CO2 (R00014, EC 1.2.4.1). Catalysed by pyruvate dehydrogenase E1 component: aceE (ECs_0118).
2. 2-(alpha-Hydroxyethyl)thiamine diphosphate + Enzyme N6-(lipoyl)lysine <=> [Dihydrolipoyllysine-residue acetyltransferase] S-acetyldihydrolipoyllysine + Thiamin diphosphate (R03270, EC 1.2.4.1). Catalysed by pyruvate dehydrogenase E1 component: aceE.
3. [Dihydrolipoyllysine-residue acetyltransferase] S-acetyldihydrolipoyllysine <=> Acetyl-CoA + Enzyme N6-(dihydrolipoyl)lysine. Acetyl-CoA + Enzyme N6-(dihydrolipoyl)lysine <=> CoA + [Dihydrolipoyllysine-residue acetyltransferase] S-acetyldihydrolipoyllysine (R02569, EC 2.3.1.12). Catalysed by pyruvate dehydrogenase E2 component (dihydrolipoyllysine-residue acetyltransferase): aceF (ECs_0119).
* Alternative to steps 1-3: Pyruvate => Acetyl-CoA. Pyruvate + CoA + NAD+ <=> Acetyl-CoA + CO2 + NADH + H+ (R00209, EC 1.2.1.104). Catalysed by pyruvate dehydrogenase E1 component: aceE; dihydrolipoyl dehydrogenase: lpd (ECs_0120); pyruvate dehydrogenase E2 component (dihydrolipoyllysine-residue acetyltransferase): aceF. Alternatively: 2 Reduced ferredoxin + Acetyl-CoA + CO2 + 2 H+ <=> 2 Oxidized ferredoxin + Pyruvate + CoA (R01196, EC 1.2.7.1). Catalysed by pyruvate-ferredoxin/flavodoxin oxidoreductase: pfo (ECs_2000). Alternatively: Pyruvate + CoA + Oxidized flavodoxin <=> Acetyl-CoA + CO2 + Reduced flavodoxin (R10866, EC 1.2.8.1). Catalysed by pyruvate-ferredoxin/flavodoxin oxidoreductase: pfo.
4. Enzyme N6-(dihydrolipoyl)lysine <=> Enzyme N6-(lipoyl)lysine. Enzyme N6-(dihydrolipoyl)lysine + NAD+ <=> Enzyme N6-(lipoyl)lysine + NADH + H+ (R07618, EC 1.8.1.4). Catalysed by dihydrolipoyl dehydrogenase: lpd.

## Phosphate acetyltransferase-acetate kinase pathway, acetyl-CoA => acetate (module M00579, complete in this genome)
1. Acetyl-CoA <=> Acetyl phosphate. Acetyl-CoA + Orthophosphate <=> CoA + Acetyl phosphate (R00230, EC 2.3.1.8). Catalysed by phosphotransacetylase: eutD (ECs_3320); phosphate acetyltransferase: pta (ECs_3181).
2. Acetyl phosphate <=> Acetate. ATP + Acetate <=> ADP + Acetyl phosphate (R00315, EC 2.7.2.1). Catalysed by acetate kinase: ackA (ECs_3180).

## CAM (Crassulacean acid metabolism), dark (module M00168, complete in this genome)
1. Phosphoenolpyruvate + CO2 => Oxaloacetate. Orthophosphate + Oxaloacetate <=> H2O + Phosphoenolpyruvate + CO2 (R00345, EC 4.1.1.31). Catalysed by phosphoenolpyruvate carboxylase: ppc (ECs_4885).
2. Oxaloacetate <=> (S)-Malate. (S)-Malate + NAD+ <=> Oxaloacetate + NADH + H+ (R00342, EC 1.1.1.37). Catalysed by malate dehydrogenase: mdh (ECs_4109).

## Further reactions
* (S)-Malate <=> Pyruvate + CO2. (S)-Malate + NADP+ <=> Pyruvate + CO2 + NADPH + H+ (R00216, EC 1.1.1.40). Catalysed by malate dehydrogenase (oxaloacetate-decarboxylating)(NADP+): maeB (ECs_3325).
* Pyruvate <=> Phosphoenolpyruvate. ATP + Pyruvate + H2O <=> AMP + Phosphoenolpyruvate + Orthophosphate (R00199, EC 2.7.9.2). Catalysed by pyruvate, water dikinase: ppsA (ECs_2409).
* Phosphoenolpyruvate => Pyruvate. ATP + Pyruvate <=> ADP + Phosphoenolpyruvate (R00200, EC 2.7.1.40). Catalysed by pyruvate kinase: pykF (ECs_2383), pykA (ECs_2564).
* Acetyl phosphate => Acetate. Acetyl phosphate + H2O <=> Acetate + Orthophosphate (R00317, EC 3.6.1.7). Catalysed by acylphosphatase: yccX (ECs_1052).
* Acetyl-CoA + Formate <=> Pyruvate. Acetyl-CoA + Formate <=> CoA + Pyruvate (R00212, EC 2.3.1.54). Catalysed by formate C-acetyltransferase: tdcE (ECs_0986), tdcE_2 (ECs_3994).
* Acetate <=> Acetyl adenylate. ATP + Acetate <=> Diphosphate + Acetyl adenylate (R00316, EC 6.2.1.1). Catalysed by acetyl-CoA synthetase: acs (ECs_5051).
* Acetyl adenylate <=> Acetyl-CoA. Acetyl adenylate + CoA <=> AMP + Acetyl-CoA (R00236, EC 6.2.1.1). Catalysed by acetyl-CoA synthetase: acs.
* Acetyl-CoA => Acetoacetyl-CoA. 2 Acetyl-CoA <=> CoA + Acetoacetyl-CoA (R00238, EC 2.3.1.9). Catalysed by acetyl-CoA C-acetyltransferase: yqeF (ECs_3701).
* Acetyl-CoA => (S)-Malate. (S)-Malate + CoA <=> Acetyl-CoA + H2O + Glyoxylate (R00472, EC 2.3.3.9). Catalysed by malate synthase: aceB (ECs_4932).
* (S)-Malate <=> Pyruvate. (S)-Malate + NAD+ <=> Pyruvate + CO2 + NADH + H+ (R00214, EC 1.1.1.38). Catalysed by malate dehydrogenase (oxaloacetate-decarboxylating): maeA (ECs_2083).
* Pyruvate => Acetate. Pyruvate + Ubiquinone + H2O <=> Acetate + Ubiquinol + CO2 (R03145, EC 1.2.5.1). Catalysed by pyruvate dehydrogenase (quinone): poxB (ECs_0957).
* Acetyl-CoA => Malonyl-CoA. ATP + Acetyl-CoA + HCO3- <=> ADP + Orthophosphate + Malonyl-CoA (R00742, EC 6.4.1.2). Catalysed by acetyl-CoA carboxylase, biotin carboxylase subunit: accC (ECs_4128); acetyl-CoA carboxylase carboxyl transferase subunit alpha: accA (ECs_0187); acetyl-CoA carboxylase carboxyl transferase subunit beta: accD (ECs_3200); acetyl-CoA carboxylase biotin carboxyl carrier protein: accB (ECs_4127).
* Acetyl-CoA => alpha-Isopropylmalate. alpha-Isopropylmalate + CoA <=> Acetyl-CoA + 3-Methyl-2-oxobutanoic acid + H2O (R01213, EC 2.3.3.13). Catalysed by 2-isopropylmalate synthase: leuA (ECs_0078).
* Pyruvate <=> (R)-Lactate. (R)-Lactate + Quinone <=> Pyruvate + Hydroquinone (R11591, EC 1.1.5.12). Catalysed by D-lactate dehydrogenase (quinone): dld (ECs_3020).
* (R)-Lactate <=> Pyruvate. (R)-Lactate + NAD+ <=> Pyruvate + NADH + H+ (R00704, EC 1.1.1.28). Catalysed by D-lactate dehydrogenase (quinone): dld; D-lactate dehydrogenase: ldhA (ECs_2002).
* Oxaloacetate <=> Phosphoenolpyruvate. ATP + Oxaloacetate <=> ADP + Phosphoenolpyruvate + CO2 (R00341, EC 4.1.1.49). Catalysed by phosphoenolpyruvate carboxykinase (ATP): pck (ECs_4245).
* Phosphoenolpyruvate => Pyruvate. Nucleoside triphosphate + Pyruvate <=> NDP + Phosphoenolpyruvate (R02320, EC 2.7.1.40). Catalysed by pyruvate kinase: pykF, pykA.
* (S)-Malate <=> Fumarate. (S)-Malate <=> Fumarate + H2O (R01082, EC 4.2.1.2). Catalysed by fumarate hydratase D: ydhZ (ECs_2382); fumarate hydratase, class I: fumA (ECs_0757), fumA (ECs_2318), fumA (ECs_5104); fumarate hydratase, class II: fumC (ECs_2317); fumarate hydratase E: yggD (ECs_3805).
* Fumarate => Succinate. Quinone + Succinate <=> Hydroquinone + Fumarate (R02164, EC 1.3.5.1). Catalysed by succinate dehydrogenase flavoprotein subunit: frdA (ECs_5135); succinate dehydrogenase iron-sulfur subunit: frdB (ECs_5134); succinate dehydrogenase subunit C: frdC (ECs_5133); succinate dehydrogenase subunit D: frdD (ECs_5132).
* (S)-Malate <=> Oxaloacetate. (S)-Malate + FAD <=> Oxaloacetate + FADH2 (R01257, EC 1.1.5.4). Catalysed by malate dehydrogenase (quinone): mqo (ECs_3099).
* (S)-Lactate => Pyruvate. (S)-Lactate + 2 Ferricytochrome c <=> Pyruvate + 2 Ferrocytochrome c + 2 H+ (R00196, EC 1.1.2.3). Catalysed by L-lactate dehydrogenase (cytochrome): lldD (ECs_4483).
* Ethanol <=> Acetaldehyde. Ethanol + NADP+ <=> Acetaldehyde + NADPH + H+ (R00746, EC 1.1.1.2). Catalysed by alcohol/geraniol dehydrogenase (NADP+): ahr (ECs_5241); alcohol dehydrogenase (NADP+): yahK (ECs_0379).
* Acetaldehyde <=> Acetyl-CoA. Acetaldehyde + CoA + NAD+ <=> Acetyl-CoA + NADH + H+ (R00228, EC 1.2.1.10). Catalysed by aldehyde dehydrogenase: eutE (ECs_3317); acetaldehyde dehydrogenase / alcohol dehydrogenase: adhE (ECs_1741); acetaldehyde dehydrogenase: mhpF (ECs_0406).
* Acetaldehyde <=> Acetate. Acetaldehyde + NADP+ + H2O <=> Acetate + NADPH + H+ (R00711, EC 1.2.1.-). Catalysed by aldehyde dehydrogenase: aldB (ECs_4464).
* Ethanol <=> Acetaldehyde. Ethanol + NAD+ <=> Acetaldehyde + NADH + H+ (R00754, EC 1.1.1.1). Catalysed by S-(hydroxymethyl)glutathione dehydrogenase / alcohol dehydrogenase: frmA (ECs_0411); alcohol dehydrogenase: eutG (ECs_3315); acetaldehyde dehydrogenase / alcohol dehydrogenase: adhE; alcohol dehydrogenase, propanol-preferring: adhP (ECs_2082); alcohol dehydrogenase: yiaY (ECs_4466).
* (R)-S-Lactoylglutathione => (R)-Lactate. (R)-S-Lactoylglutathione + H2O <=> Glutathione + (R)-Lactate (R01736, EC 3.1.2.6). Catalysed by hydroxyacylglutathione hydrolase: gloB (ECs_0208), ycbL (ECs_1010).
* (R)-Lactaldehyde <=> Methylglyoxal. (R)-Lactaldehyde + NAD+ <=> Methylglyoxal + NADH + H+ (R02527, EC 1.1.1.79). Catalysed by glyoxylate/hydroxypyruvate reductase: ghrA (ECs_1410).
* Methylglyoxal => Pyruvate. Methylglyoxal + NAD+ + H2O <=> Pyruvate + NADH + H+ (R00203, EC 1.2.1.22). Catalysed by lactaldehyde dehydrogenase / glycolaldehyde dehydrogenase: aldA (ECs_2021).
* (S)-Lactaldehyde => (S)-Lactate. (S)-Lactaldehyde + NAD+ + H2O <=> (S)-Lactate + NADH + H+ (R01446, EC 1.2.1.22). Catalysed by lactaldehyde dehydrogenase / glycolaldehyde dehydrogenase: aldA.
* Methylglyoxal => (R)-Lactate. (R)-Lactate <=> Methylglyoxal + H2O (R09796, EC 4.2.1.130). Catalysed by D-lactate dehydratase / protein deglycase: hchA (ECs_2705).
* (R)-S-Lactoylglutathione <=> Methylglyoxal. (R)-S-Lactoylglutathione <=> Glutathione + Methylglyoxal (R02530, EC 4.4.1.5). Catalysed by lactoylglutathione lyase: gloA (ECs_2360).

## Other genes on the map
* ghrB (ECs_4438): glyoxylate/hydroxypyruvate reductase B [K00090; EC 1.1.1.79, 1.1.1.81, 1.1.1.215]
* ycgM (ECs_1675): isomerase/hydrolase [K29029; EC 5.3.2.2]

## Compounds on the reference map, across all species
Pyruvate; Acetyl-CoA; Acetate; Oxaloacetate; Succinate; Formate; Thiamin diphosphate; Phosphoenolpyruvate; Malonyl-CoA; Acetaldehyde; Fumarate; (S)-Malate; (S)-Lactate; Acetyl phosphate; (R)-Lactate; Acetoacetyl-CoA; (S)-Lactaldehyde; Ethanol; Methylglyoxal; (R)-Lactaldehyde; (R)-2-Hydroxybutane-1,2,4-tricarboxylate; (R)-2-Ethylmalate; alpha-Isopropylmalate; Acetylenedicarboxylate; (R)-S-Lactoylglutathione; 2-Hydroxyethylenedicarboxylate; 2-(alpha-Hydroxyethyl)thiamine diphosphate; Acetyl adenylate; 2-Propylmalate; Enzyme N6-(lipoyl)lysine; Enzyme N6-(dihydrolipoyl)lysine; [Dihydrolipoyllysine-residue acetyltransferase] S-acetyldihydrolipoyllysine

## Modules complete in this genome
* Phosphate acetyltransferase-acetate kinase pathway, acetyl-CoA => acetate (M00579)
* CAM (Crassulacean acid metabolism), dark (M00168)
* Pyruvate oxidation, pyruvate => acetyl-CoA (M00307)

## Related pathways
* Glycolysis / Gluconeogenesis; Citrate cycle (TCA cycle); Fatty acid biosynthesis; Alanine, aspartate and glutamate metabolism; Glycine, serine and threonine metabolism; Valine, leucine and isoleucine biosynthesis; Lysine biosynthesis; Glyoxylate and dicarboxylate metabolism; Propanoate metabolism; Butanoate metabolism; Nicotinate and nicotinamide metabolism
